Pathway: Oxidative phosphorylation - Streptococcus agalactiae 138spar
KEGG pathway sagc00190
Organism: Streptococcus agalactiae 138spar (Prokaryotes > Bacteria > Bacilli > Streptococcus)
Derived from the reference map by orthology, which does not show that the pathway is active here.
Class: Metabolism > Energy metabolism

Genes
- DN94_07805: NADH dehydrogenase [K03885; EC 1.6.5.9]
- DN94_07800: cytochrome [K00425; EC 7.1.1.7]
- ubiquinol: oxidase subunit I [K00425; EC 7.1.1.7]
- DN94_07795: cytochrome [K00426; EC 7.1.1.7]

Modules complete in this genome
- F-type ATPase, prokaryotes and chloroplasts (M00157)
